C_reinhardtii_iCre1355_auto (ankueken/concordant_complexes): Polyamine metabolism
Organism: Chlamydomonas reinhardtii
8 reactions and 15 genes.

reaction | equation | compartment | EC | gene rule | PMID
agmatine deiminase, nucleus | Agmatine + H+ + H2O → N-carbamoylputrescine + Ammonium | nucleus | 3.5.3.12 | Cre01.g009350.t1.2 or Cre01.g053300.t1.1 | -
arginine decarboxylase, mitochondrial | L-Arginine + H+ → Agmatine + CO2 | mitochondria | - | Cre02.g105150.t1.1 | -
agmatine deiminase, mitochondria | Agmatine + H+ + H2O → N-carbamoylputrescine + Ammonium | mitochondria | 3.5.3.12 | Cre01.g009350.t1.2 or Cre01.g053300.t1.1 | -
N-carbamoylputrescine amidase | N-carbamoylputrescine + H+ + H2O → CO2 + Ammonium + Putrescine | mitochondria | 3.5.1.53 | Cre12.g535750.t1.1 or Cre01.g035300.t1.2 | -
putrescine:oxygen oxidoreductase | H2O + O2 + Putrescine ⇌ 4-Aminobutanal + Hydrogen peroxide + Ammonium | mitochondria | 1.4.3.10, 1.4.3.22, 1.4.3.6 | Cre13.g572750.t1.1 or Cre13.g572750.t2.1 or Cre13.g572750.t3.1 | -
4-Aminobutyraldehyde:NAD+ oxidoreductase | 4-Aminobutanal + H2O + NADP+ → 4-Aminobutanoate + 2 H+ + NADPH | mitochondria | 1.2.1, 1.2.1.3 | Cre12.g500150.t1.1 | -
ornithine decarboxylase | H+ + L-Ornithine → CO2 + Putrescine | cytosol | - | Cre16.g683371.t1.1 or (Cre03.g159500.t1.2 or Cre03.g159500.t2.1 or Cre03.g159500.t3.1 or Cre03.g159500.t4.1 or Cre03.g159500.t5.1) | -
ornithine decarboxylase, chloroplast | H+ + L-Ornithine → CO2 + Putrescine | chloroplast | 4.1.1.17 | Cre16.g683371.t1.1 or (Cre03.g159500.t1.2 or Cre03.g159500.t2.1 or Cre03.g159500.t3.1 or Cre03.g159500.t4.1 or Cre03.g159500.t5.1) | -

Genes: Cre13.g572750.t1.1, Cre13.g572750.t2.1, Cre13.g572750.t3.1, Cre12.g500150.t1.1, Cre01.g009350.t1.2, Cre01.g053300.t1.1, Cre02.g105150.t1.1, Cre12.g535750.t1.1, Cre01.g035300.t1.2, Cre16.g683371.t1.1, Cre03.g159500.t1.2, Cre03.g159500.t2.1, Cre03.g159500.t3.1, Cre03.g159500.t4.1, Cre03.g159500.t5.1